Amino sugar and nucleotide sugar metabolism in Enterococcus faecalis 62
Subsystem of 936153.3 (emmamglass/PATHGENN), a genome-scale metabolic model of Enterococcus faecalis 62. It holds 15 reactions and 25 genes.
The model file names no subsystems; reactions are grouped by the subsystem or pathway that their identifiers have in BiGG, VMH, KEGG or MetaCyc, so a group may be only a fragment of its pathway.
Gene identifiers with a prefix, such as jsv:CNX70_22180, appear to be sequence matches in KEGG and can belong to other species.

- Undecaprenylphosphate + UDP-L-Ara4FN + H+ <=> Undecaprenyl phosphate alpha-L-Ara4FN + UDP in the cytosol. Udp-4-Deoxy-4-Formamido-L-Arabinose:Undecaprenyl-Phosphate 4-Deoxy-4-Formamido-L-Arabinosyltransferase (EC 2.4.2.-, 2.7.8.30), encoded by jsv:CNX70_22180.
- Chitobiose + H2O <=> 2 N-Acetyl-beta-D-glucosamine in the cytosol. chitobiose N-acetylglucosaminohydrolase (EC 3.2.1.52), encoded by abra:BN85314460 or rmr:Rmar_0925 or erm:EYR00_13265 or efl:EF62_0497 or vig:BKP57_05100 or rmg:Rhom172_1941.
- N-Acetyl-beta-D-glucosamine + Protein N-pros-phosphohistidine <=> N-Acetyl-D-glucosamine 6-phosphate + Protein histidine in the cytosol. Protein-N(pai)-phosphohistidine:sugar N(pai)-phosphotransferase (EC 2.7.1.69), encoded by efa:EF1516.
- 2-acetamido-3-O-[(1R)-1-carboxylatoethyl]-2-deoxy-6-O-phosphonato-beta-D-glucopyranose + H2O <=> D-Lactate + N-Acetyl-D-glucosamine 6-phosphate in the cytosol. N-Acetylmuramate 6-Phosphate Hydro-Lyase (N-Acetyl-D-Glucosamine 6-Phosphate Forming) (EC 4.2.1.126), encoded by efa:EF2436 or efi:OG1RF_10344 or efs:EFS1_0339.
- N-Acetyl-D-glucosamine 6-phosphate <=> N-Acetylmannosamine 6-phosphate in the cytosol. N-Acetyl-D-glucosamine 6-phosphate 2-epimerase (EC 5.1.3.9), encoded by efl:EF62_0453 or efl:EF62_0907.
- H2O + N-Acetyl-D-glucosamine 6-phosphate <=> Acetate + D-Glucosamine phosphate in the cytosol. N-Acetyl-D-glucosamine-6-phosphate amidohydrolase (EC 3.5.1.25), encoded by efa:EF1317 or efl:EF62_0121.
- H2O + D-Glucosamine phosphate <=> NH3 + 6-O-phosphonato-beta-D-fructofuranose in the cytosol. D-Glucosamine-6-Phosphate Aminohydrolase (Ketol Isomerizing) (EC 3.5.99.6), encoded by efl:EF62_0788 or bag:Bcoa_0838.
- D-Glucosamine phosphate <=> D-Glucosamine1-phosphate in the cytosol. Phosphoglucosamine Mutase (EC 5.4.2.10), encoded by efl:EF62_2455.
- D-Glucosamine1-phosphate + Acetyl-CoA => CoA + H+ + N-Acetyl-D-glucosamine1-phosphate in the cytosol. Glucosamine-1-Phosphate N-Acetyltransferase (EC 2.3.1.157), encoded by efl:EF62_0446.
- UTP + N-Acetyl-D-glucosamine1-phosphate <=> PPi + UDP-N-acetylglucosamine in the cytosol. Udp-N-Acetylglucosamine Diphosphorylase (EC 2.7.7.23), encoded by efl:EF62_0446.
- UDP-N-acetylglucosamine + Phosphoenolpyruvate => UDP-N-acetylglucosamine enolpyruvate + Phosphate in the cytosol. Phosphoenolpyruvate:Udp-N-Acetyl-D-Glucosamine 1-Carboxyvinyl-Transferase (EC 2.5.1.7), encoded by efa:EF2605 or efa:EF1169.
- UDP-MurNAc + NADP <=> NADPH + H+ + UDP-N-acetylglucosamine enolpyruvate in the cytosol. UDP-N-acetylmuramate:NADP+ oxidoreductase (EC 1.1.1.158, 1.3.1.98), encoded by efl:EF62_2887.
- UDP-MurNAc + NAD <=> NADH + H+ + UDP-N-acetylglucosamine enolpyruvate in the cytosol. UDP-N-acetylmuramate:NADP+ oxidoreductase (EC 1.1.1.158, 1.3.1.98), encoded by efl:EF62_2887.
- UDP-N-acetylglucosamine <=> UDP-N-acetyl-D-mannosamine in the cytosol. UDP-N-acetyl-D-glucosamine 2-epimerase (EC 5.1.3.14), encoded by efa:EF2917.
- N-Acetylmuramate + Protein N-pros-phosphohistidine <=> 2-acetamido-3-O-[(1R)-1-carboxylatoethyl]-2-deoxy-6-O-phosphonato-beta-D-glucopyranose + Protein histidine in the cytosol. Protein-N(pai)-phosphohistidine:sugar N(pai)-phosphotransferase (EC 2.7.1.69), encoded by efl:EF62_0909 or efl:EF62_2657.

Genes: jsv:CNX70_22180, efa:EF2605, efa:EF1169, abra:BN85314460, rmr:Rmar_0925, erm:EYR00_13265, efl:EF62_0497, vig:BKP57_05100, rmg:Rhom172_1941, efl:EF62_0909, efl:EF62_2657, efl:EF62_2887, efa:EF1516, efl:EF62_0446, efa:EF2436, efi:OG1RF_10344, efs:EFS1_0339, efl:EF62_0453, efl:EF62_0907, efa:EF1317, efl:EF62_0121, efl:EF62_0788, bag:Bcoa_0838, efl:EF62_2455, efa:EF2917